Valine, leucine and isoleucine biosynthesis in Parabacteroides gordonii (metagenomic species pangenome msp_0098)
Subsystem of Gut microbiome atlas model msp_0098, a genome-scale metabolic model of Parabacteroides gordonii (metagenomic species pangenome msp_0098). It holds 13 reactions.
The model file names no subsystems; reactions are grouped by the subsystem or pathway that their identifiers have in BiGG, VMH, KEGG or MetaCyc, so a group may be only a fragment of its pathway.

- NADH + CO2 + 2-Oxobutyrate <-> NAD + D-erythro-3-Methylmalate in the cytosol. rxn00735 (EC 1.1.1.85), no gene assigned.
- H2O + Citraconate <-> D-erythro-3-Methylmalate in the cytosol. rxn02751, no gene assigned.
- H2O + Acetyl-CoA + 3-Methyl-2-oxobutanoate -> CoA + H+ + 2-Isopropylmalate in the cytosol. 3-Carboxy-3-hydroxy-4-methylpentanoate 3-methyl-2-oxobutanoate-lyase (EC 2.3.3.13, 4.1.3.12), no gene assigned.
- 2-Isopropylmalate <-> H2O + 2-Isopropylmaleate in the cytosol. 2-Isopropylmalate hydro-lyase (EC 4.2.1.33), no gene assigned.
- 3-Isopropylmalate <-> H2O + 2-Isopropylmaleate in the cytosol. 3-Isopropylmalate hydro-lyase (EC 4.2.1.33), no gene assigned.
- NAD + 3-Isopropylmalate <-> NADH + H+ + 2-isopropyl-3-oxosuccinate in the cytosol. 3-Isopropylmalate:NAD+ oxidoreductase (EC 1.1.1.85), no gene assigned.
- NADPH + H+ + 2-Oxo-3-hydroxyisovalerate -> NADP + 2,3-Dihydroxy-isovalerate in the cytosol. (R)-2,3-Dihydroxy-3-methylbutanoate:NADP+ oxidoreductase (EC 1.1.1.86), no gene assigned.
- H2O + Pyruvate + Acetyl-CoA -> CoA + H+ + D-Citramalate in the cytosol. rxn05109 (EC 2.3.3.-, 2.3.1.182), no gene assigned.
- D-Citramalate <-> H2O + Citraconate in the cytosol. (R)-2-Methylmalate hydro-lyase (EC 4.2.1.35), no gene assigned.
- Pyruvate + H+ + 2-Oxobutyrate -> CO2 + 2-Aceto-2-hydroxybutanoate in the cytosol. 2-aceto-2-hydroxybutanoate synthase (EC 4.1.3.18), no gene assigned.
- 2-Aceto-2-hydroxybutanoate <-> (R)-3-Hydroxy-3-methyl-2-oxopentanoate in the cytosol. (S)-2-Aceto-2-hydroxybutanoate:NADP+ oxidoreductase (isomerizing) (EC 1.1.1.86, 5.4.99.3), no gene assigned.
- NADPH + H+ + (R)-3-Hydroxy-3-methyl-2-oxopentanoate -> NADP + 2,3-Dihydroxy-3-methylvalerate in the cytosol. (R)-2,3-Dihydroxy-3-methylpentanoate:NADP+ oxidoreductase (EC 1.1.1.86), no gene assigned.
- 2,3-Dihydroxy-3-methylvalerate -> H2O + 3MOP in the cytosol. (R)-2,3-Dihydroxy-3-methylpentanoate hydro-lyase (EC 4.2.1.9), no gene assigned.